Pyrimidine catabolism in Enterococcus faecalis UAA769
Subsystem of AGORA2 Enterococcus faecalis UAA769, a genome-scale metabolic model of Enterococcus faecalis UAA769, version 2.01. It holds 16 reactions and 12 genes.

1. Cytosine Deaminase, EC 3.5.4.1
   cytosine + H2O + H+ => Ammonium + uracil  (cytosol)
   Genes: SC7_RS08455 or SC7_RS04035 or SC7_RS08460 or SC7_RS03980
   Rhea 20608; KEGG R00974; MetaNetX MNXR96927

2. Pyrimidine-Nucleoside Phosphorylase (Uracil), EC 2.4.2.2, 2.4.2.3
   phosphate + Uridine <=> alpha-D-Ribose 1-phosphate + uracil  (cytosol)
   Genes: SC7_RS17840
   Rhea 24391; KEGG R01876; MetaNetX MNXR103377

3. pyrimidine nucleoside phosphorylase cytosine, EC 2.4.2.2
   cytosine + alpha-D-Ribose 1-phosphate <=> Cytidine + phosphate  (cytosol)
   Genes: SC7_RS17840
   MetaNetX MNXR4547

4. Cytidine Deaminase, EC 3.5.4.5
   Cytidine + H2O + H+ => Ammonium + Uridine  (cytosol)
   Genes: SC7_RS17850
   Rhea 16072; KEGG R01878; MetaNetX MNXR97039

5. DCMP Deaminase, EC 3.5.4.12
   dCMP + H2O + H+ <=> dUMP + Ammonium  (cytosol)
   Genes: SC7_RS14170
   Rhea 22927; KEGG R01663; MetaNetX MNXR97185

6. 5-Nucleotidase (dUMP), EC 3.1.3.5, 3.1.3.89
   dUMP + H2O => Deoxyuridine + phosphate  (cytosol)
   Genes: SC7_RS17425
   Rhea 29358; KEGG R02102; MetaNetX MNXR102028

7. NAD dependent dihydoorotic acid dehydrogenase
   (S)-dihydroorotate + NAD+ => H+ + NADH + Orotate  (cytosol)
   Genes: 1157369.3.1837_11.peg or 1157369.3.1838_10.peg

8. Dihydropyrimidinase (5, 6-Dihydrouracil), EC 3.5.2.2
   5,6-dihydrouracil + H2O => N-carbamoyl-beta-alaninate + H+  (cytosol)
   Genes: SC7_RS14560
   Rhea 16124; KEGG R02269; MetaNetX MNXR97432

9. Dihydropyrimidinase (Dihydrothymine), EC 3.5.2.2
   5,6-dihydrothymine + H2O => 3-Ureidoisobutyrate + H+  (cytosol)
   Genes: SC7_RS14560
   MetaNetX MNXR97433

10. DUTP Diphosphatase, EC 3.6.1.-, 3.6.1.23, 3.6.1.9
   dUTP + H2O => dUMP + H+ + Diphosphate  (cytosol)
   Genes: SC7_RS17335
   Rhea 10251; KEGG R02100; MetaNetX MNXR97822

11. 5-Methylcytosine aminohydrolase, EC 3.5.4.1
   5-Methylcytosine + H2O + H+ => Ammonium + Thymine  (cytosol)
   Genes: SC7_RS03980 or SC7_RS08460 or SC7_RS08455 or SC7_RS04035
   MetaNetX MNXR83288

12. 5-Nucleotidase (UMP), EC 3.1.3.5
   H2O + UMP => phosphate + Uridine  (cytosol)
   Genes: SC7_RS17425
   Rhea 29362; KEGG R00963; MetaNetX MNXR102032

13. 5-Nucleotidase (dCMP), EC 3.1.3.5, 3.1.3.89
   dCMP + H2O => Deoxycytidine + phosphate  (cytosol)
   Genes: SC7_RS17425
   Rhea 29366; KEGG R01664; MetaNetX MNXR102033

14. Deoxycytidine Deaminase, EC 3.5.4.5
   Deoxycytidine + H2O + H+ => Deoxyuridine + Ammonium  (cytosol)
   Genes: SC7_RS17850
   Rhea 13436; KEGG R02485; MetaNetX MNXR97207

15. 5-Nucleotidase (CMP), EC 3.1.3.5, 3.1.3.91
   CMP + H2O => Cytidine + phosphate  (cytosol)
   Genes: SC7_RS17425
   Rhea 29370; KEGG R00511; MetaNetX MNXR102034

16. 5-Nucleotidase (dTMP), EC 3.1.3.35, 3.1.3.5, 3.1.3.89
   dTMP + H2O => phosphate + Thymidine  (cytosol)
   Genes: SC7_RS17425
   Rhea 11083; KEGG R01569; MetaNetX MNXR102035

Genes: SC7_RS08455, SC7_RS04035, SC7_RS08460, SC7_RS03980, SC7_RS17850, SC7_RS14170, 1157369.3.1837_11.peg, 1157369.3.1838_10.peg, SC7_RS14560, SC7_RS17335, SC7_RS17425, SC7_RS17840